One subsystem of PlantCoreMetabolism v1.3.0 (NAMlab/PlantEd), a genome-scale metabolic model of an organism or community that the file does not name: 3 reactions.

- H2O + OXYGEN-MOLECULE + SO3 → 0.17 H+ + SULFATE + HYDROGEN-PEROXIDE in the mitochondrion. SULFITE-OXIDASE-RXN:Sulfite oxidase (EC 1.8.3.1), no gene assigned.
- SO3 + H2O + OXYGEN-MOLECULE → 0.17 H+ + SULFATE + HYDROGEN-PEROXIDE in the mitochondrion. SULFITE-OXIDASE-RXN:Sulfite oxidase (EC 1.8.3.1), no gene assigned.
- SO3 + H2O + OXYGEN-MOLECULE → 0.17 H+ + SULFATE + HYDROGEN-PEROXIDE in the mitochondrion. SULFITE-OXIDASE-RXN:Sulfite oxidase (EC 1.8.3.1), no gene assigned.

Subsystem: sulfiteoxidationIV